A KEGG organism pathway
Organism: Campylobacter lari subsp. concheus LMG 11760 (Prokaryotes > Bacteria > Campylobacterota > Campylobacter)
Derived from the reference map by orthology, which does not show that the pathway is active here.
Only part of this genome's gene assignments is listed here.

## Reaction sequence 1
Step 1: GTP => Formamidopyrimidine nucleoside triphosphate. GTP + H2O <=> Formamidopyrimidine nucleoside triphosphate (R00428, EC 3.5.4.16). Catalysed by GTP cyclohydrolase IA: folE (CONCH_1424); GTP cyclohydrolase I: CONCH_0954.
Step 2: Formamidopyrimidine nucleoside triphosphate => 2,5-Diaminopyrimidine nucleoside triphosphate. Formamidopyrimidine nucleoside triphosphate + H2O <=> 2,5-Diaminopyrimidine nucleoside triphosphate + Formate (R05046, EC 3.5.4.16). Catalysed by GTP cyclohydrolase IA: folE; GTP cyclohydrolase I: CONCH_0954.
Step 3: 2,5-Diaminopyrimidine nucleoside triphosphate <=> 2,5-Diamino-6-(5'-triphosphoryl-3',4'-trihydroxy-2'-oxopentyl)-amino-4-oxopyrimidine (R05048, EC 3.5.4.16). Catalysed by GTP cyclohydrolase IA: folE; GTP cyclohydrolase I: CONCH_0954.
Step 4: 2,5-Diamino-6-(5'-triphosphoryl-3',4'-trihydroxy-2'-oxopentyl)-amino-4-oxopyrimidine => 7,8-Dihydroneopterin 3'-triphosphate. 7,8-Dihydroneopterin 3'-triphosphate + H2O <=> 2,5-Diamino-6-(5'-triphosphoryl-3',4'-trihydroxy-2'-oxopentyl)-amino-4-oxopyrimidine (R04639, EC 3.5.4.16). Catalysed by GTP cyclohydrolase IA: folE; GTP cyclohydrolase I: CONCH_0954.
Step 5: 7,8-Dihydroneopterin 3'-triphosphate => 6-Carboxy-5,6,7,8-tetrahydropterin. 7,8-Dihydroneopterin 3'-triphosphate + H2O <=> 6-Carboxy-5,6,7,8-tetrahydropterin + Acetaldehyde + Triphosphate (R09959, EC 4.1.2.50). Catalysed by 6-pyruvoyltetrahydropterin/6-carboxytetrahydropterin synthase: queD (CONCH_1370).
Step 6: 6-Carboxy-5,6,7,8-tetrahydropterin => 7-Carboxy-7-carbaguanine. 6-Carboxy-5,6,7,8-tetrahydropterin <=> 7-Carboxy-7-carbaguanine + Ammonia (R10002, EC 4.3.99.3). Catalysed by 7-carboxy-7-deazaguanine synthase: queE (CONCH_1371).
Step 7: 7-Carboxy-7-carbaguanine => 7-Cyano-7-carbaguanine. 2 ATP + Ammonia + 7-Carboxy-7-carbaguanine <=> 2 AMP + 2 Diphosphate + 7-Cyano-7-carbaguanine (R09978, EC 6.3.4.20). Catalysed by 7-cyano-7-deazaguanine synthase: queC (CONCH_0740).
Step 8: 7-Cyano-7-carbaguanine => 7-Aminomethyl-7-carbaguanine. 7-Aminomethyl-7-carbaguanine + 2 NADP+ <=> 7-Cyano-7-carbaguanine + 2 NADPH + 2 H+ (R07605, EC 1.7.1.13). Catalysed by 7-cyano-7-deazaguanine reductase: queF (CONCH_0006).

## Reaction sequence 2
Step 1: GTP => (8S)-3',8-Cyclo-7,8-dihydroguanosine 5'-triphosphate. GTP + S-Adenosyl-L-methionine + Reduced acceptor <=> (8S)-3',8-Cyclo-7,8-dihydroguanosine 5'-triphosphate + 5'-Deoxyadenosine + L-Methionine + Acceptor (R09394, EC 4.1.99.22). Catalysed by GTP 3',8-cyclase: moaA (CONCH_1372).
Step 2: (8S)-3',8-Cyclo-7,8-dihydroguanosine 5'-triphosphate => Precursor Z. (8S)-3',8-Cyclo-7,8-dihydroguanosine 5'-triphosphate + H2O <=> Precursor Z + Diphosphate (R11372, EC 4.6.1.17). Catalysed by cyclic pyranopterin monophosphate synthase: moaC (CONCH_0141).
Step 3: Precursor Z => Molybdopterin. Precursor Z + 2 Thiocarboxy-[sulfur-carrier protein] <=> Molybdopterin + 2 Sulfur-carrier protein (R09395, EC 2.8.1.12). Catalysed by molybdopterin synthase catalytic subunit: moaE (CONCH_0352).
Step 4: Molybdopterin => Adenylated molybdopterin. ATP + Molybdopterin <=> Diphosphate + Adenylated molybdopterin (R09726, EC 2.7.7.75). Catalysed by molybdopterin adenylyltransferase: mogA (CONCH_0712).
Step 5: Adenylated molybdopterin => Molybdoenzyme molybdenum cofactor. Adenylated molybdopterin + Molybdate <=> Molybdoenzyme molybdenum cofactor + AMP + H2O (R09735, EC 2.10.1.1). Catalysed by molybdopterin molybdotransferase: moeA2 (CONCH_0351), moeA1 (CONCH_0752).

## Reaction sequence 3 (genes listed for only part of it)
Step 1: GTP => Formamidopyrimidine nucleoside triphosphate. Reaction R00428 (folE, CONCH_0954), as in step 1 of reaction sequence 1.
Step 2: Formamidopyrimidine nucleoside triphosphate => 2,5-Diaminopyrimidine nucleoside triphosphate. Reaction R05046 (folE, CONCH_0954), as in step 2 of reaction sequence 1.
Step 3: 2,5-Diaminopyrimidine nucleoside triphosphate => 2,5-Diamino-6-(5'-triphosphoryl-3',4'-trihydroxy-2'-oxopentyl)-amino-4-oxopyrimidine. Reaction R05048 (folE, CONCH_0954), as in step 3 of reaction sequence 1.
Step 4: 2,5-Diamino-6-(5'-triphosphoryl-3',4'-trihydroxy-2'-oxopentyl)-amino-4-oxopyrimidine => 7,8-Dihydroneopterin 3'-triphosphate. Reaction R04639 (folE, CONCH_0954), as in step 4 of reaction sequence 1.
Step 5: 7,8-Dihydroneopterin 3'-triphosphate => Dihydroneopterin phosphate. Reaction R04638.
Step 6: Dihydroneopterin phosphate => 7,8-Dihydroneopterin. Reaction R04621.
Step 7: 7,8-Dihydroneopterin => 6-(Hydroxymethyl)-7,8-dihydropterin. 7,8-Dihydroneopterin <=> Glycolaldehyde + 6-(Hydroxymethyl)-7,8-dihydropterin (R03504, EC 4.1.2.25). Catalysed by 7,8-dihydroneopterin aldolase/epimerase/oxygenase: folB (CONCH_0171).
Step 8: 6-(Hydroxymethyl)-7,8-dihydropterin => 6-Hydroxymethyl-7,8-dihydropterin diphosphate. ATP + 6-(Hydroxymethyl)-7,8-dihydropterin <=> AMP + 6-Hydroxymethyl-7,8-dihydropterin diphosphate (R03503, EC 2.7.6.3). Catalysed by 2-amino-4-hydroxy-6-hydroxymethyldihydropteridine diphosphokinase: folK (CONCH_0230).
Step 9: From the product of step 7: 6-(Hydroxymethyl)-7,8-dihydropterin => Dihydropteroate. 6-(Hydroxymethyl)-7,8-dihydropterin + 4-Aminobenzoate <=> Dihydropteroate + H2O (R03066, EC 2.5.1.15). Catalysed by dihydropteroate synthase: folP (CONCH_0681).
Step 10: From the product of step 8: 6-Hydroxymethyl-7,8-dihydropterin diphosphate => Dihydropteroate. 6-Hydroxymethyl-7,8-dihydropterin diphosphate + 4-Aminobenzoate <=> Diphosphate + Dihydropteroate (R03067, EC 2.5.1.15). Catalysed by dihydropteroate synthase: folP.
Step 11: Dihydropteroate => Dihydrofolate. ATP + Dihydropteroate + L-Glutamate <=> ADP + Orthophosphate + Dihydrofolate (R02237, EC 6.3.2.12, 6.3.2.17). Catalysed by dihydrofolate synthase / folylpolyglutamate synthase: folC (CONCH_0996).
Step 12: Dihydrofolate <=> Tetrahydrofolate. Reaction R00936 or R00939.

## Further reactions
* GTP => 2,5-Diamino-6-(5-phospho-D-ribosylamino)pyrimidin-4(3H)-one. GTP + 4 H2O <=> Formate + 2,5-Diamino-6-(5-phospho-D-ribosylamino)pyrimidin-4(3H)-one + 2 Orthophosphate (R00425, EC 3.5.4.25). Catalysed by GTP cyclohydrolase II: ribA (CONCH_1082); 3,4-dihydroxy 2-butanone 4-phosphate synthase / GTP cyclohydrolase II: ribAB (CONCH_0613).
* 7,8-Dihydroneopterin 3'-triphosphate => 6-Pyruvoyltetrahydropterin. 7,8-Dihydroneopterin 3'-triphosphate <=> 6-Pyruvoyltetrahydropterin + Triphosphate (R04286, EC 4.2.3.12). Catalysed by 6-pyruvoyltetrahydropterin/6-carboxytetrahydropterin synthase: queD.
* 7,8-Dihydroneopterin => 7,8-Dihydroxanthopterin. 7,8-Dihydroneopterin + Oxygen <=> 7,8-Dihydroxanthopterin + Formate + Glycolaldehyde (R11037, EC 1.13.11.81). Catalysed by 7,8-dihydroneopterin aldolase/epimerase/oxygenase: folB.
* 7,8-Dihydroneopterin <=> 7,8-Dihydromonapterin (R11073, EC 5.1.99.8). Catalysed by 7,8-dihydroneopterin aldolase/epimerase/oxygenase: folB.
* Tetrahydrofolate <=> THF-L-glutamate. ATP + Tetrahydrofolate + L-Glutamate <=> ADP + Orthophosphate + THF-L-glutamate (R00942, EC 6.3.2.17). Catalysed by dihydrofolate synthase / folylpolyglutamate synthase: folC.
* Molybdoenzyme molybdenum cofactor => Guanylyl molybdenum cofactor. Molybdoenzyme molybdenum cofactor + GTP <=> Guanylyl molybdenum cofactor + Diphosphate (R11581, EC 2.7.7.77). Catalysed by molybdenum cofactor guanylyltransferase: mobA (CONCH_1483).
* Chorismate => 4-Amino-4-deoxychorismate. Chorismate + L-Glutamine <=> 4-Amino-4-deoxychorismate + L-Glutamate (R01716, EC 2.6.1.85). Catalysed by para-aminobenzoate synthetase component II: pabA (CONCH_0938); para-aminobenzoate synthetase / 4-amino-4-deoxychorismate lyase: pabBC (CONCH_0937).
* 4-Amino-4-deoxychorismate => 4-Aminobenzoate. 4-Amino-4-deoxychorismate <=> 4-Aminobenzoate + Pyruvate (R05553, EC 4.1.3.38). Catalysed by para-aminobenzoate synthetase / 4-amino-4-deoxychorismate lyase: pabBC.
* THF-polyglutamate <=> THF-polyglutamate. ATP + THF-polyglutamate(n) + L-Glutamate <=> ADP + Orthophosphate + THF-polyglutamate(n+1) (R04241, EC 6.3.2.17). Catalysed by dihydrofolate synthase / folylpolyglutamate synthase: folC.

Name of this pathway: Folate biosynthesis - Campylobacter lari subsp. concheus LMG 11760
KEGG pathway cll00790
Class: Metabolism > Metabolism of cofactors and vitamins

## Modules complete in this genome
* Molybdenum cofactor biosynthesis, GTP => molybdenum cofactor (M00880)
* PreQ1 biosynthesis, GTP => 7-Aminomethyl-7-deazaguanine (M00988)
